Pathway: RNA degradation - Pseudomonas sp. NS1(2017)
KEGG pathway psns03018
Organism: Pseudomonas sp. NS1(2017) (Prokaryotes > Bacteria > other Gammaproteobacteria > Pseudomonas)
Derived from the reference map by orthology, which does not show that the pathway is active here.
Only part of this genome's gene assignments is listed here.
Class: Genetic Information Processing > Folding, sorting and degradation

Genes:
- ppk1 (CI807_05265): (GenBank) polyphosphate kinase 1 [K00937; EC 2.7.4.1]
- pnp (CI807_01810): (GenBank) polyribonucleotide nucleotidyltransferase [K00962; EC 2.7.7.8]
- CI807_01760: polynucleotide adenylyltransferase PcnB [K00970; EC 2.7.7.19]
- CI807_13325: phosphopyruvate hydratase [K01689; EC 4.2.1.11]
- rho (CI807_05205): transcription termination factor Rho [K03628]
- CI807_07875: recombinase RecQ [K03654; EC 5.6.2.4]
- recQ (CI807_28455): (GenBank) DNA helicase RecQ [K03654; EC 5.6.2.4]
- CI807_11870: ATP-dependent RNA helicase RhlB [K03732; EC 5.6.2.7]
- groL (CI807_31160): (GenBank) chaperonin GroEL [K04077; EC 5.6.1.7]
- CI807_15685: ATP-dependent RNA helicase [K05592; EC 5.6.2.7]
- CI807_29780: ribonuclease E [K08300; EC 3.1.26.12]
- CI807_02315: DEAD/DEAH box helicase [K11927; EC 5.6.2.7]
- CI807_04285: DEAD/DEAH box helicase [K11927; EC 5.6.2.7]
- rnr (CI807_09365): (GenBank) ribonuclease R [K12573; EC 3.1.13.1]
- ppk2 (CI807_23085): (GenBank) polyphosphate kinase 2 [K22468; EC 2.7.4.34]
